One subsystem of AGORA2 Proteus mirabilis WGLW6, a genome-scale metabolic model of Proteus mirabilis WGLW6, version 2.01: 7 reactions and 8 genes.
Reactions are grouped by the subsystem they have in other AGORA2 strains.

1. beta-glucoside kinase, cellobiose kinase
   ATP + cellobiose => 6-Phospho-beta-D-glucosyl-(1,4)-D-glucose + ADP + H+  (cytoplasm)
   Genes: HMPREF1311_RS04380
   MetaNetX MNXR26477

2. beta-fructofuranosidase, EC 3.2.1.26
   H2O + Sucrose 6-phosphate => D-Fructose + D-Glucose 6-phosphate  (cytoplasm)
   Genes: HMPREF1311_RS10435
   MetaNetX MNXR82862

3. trehalose 6-phosphate:phosphate b-D-glucosyltransferase, EC 2.4.1.216
   phosphate + alpha,alpha-Trehalose 6-phosphate <=> D-Glucose 1-phosphate + D-Glucose 6-phosphate  (cytoplasm)
   Genes: HMPREF1311_RS01090
   MetaNetX MNXR70913

4. 3 phospho D glyceroyl phosphate alpha D glucose 1 phosphate 6 phosphotransferase
   3-Phospho-D-glyceroyl phosphate + D-Glucose 1-phosphate => 3-Phospho-D-glycerate + Alpha-D-Glucose 1,6-bisphosphate  (cytoplasm)
   Genes: HMPREF1311_RS17750

5. D Glucose 1 phosphate D glucose 1 phosphate 6 phosphotransferase irreversible
   2 D-Glucose 1-phosphate + H+ => Alpha-D-Glucose 1,6-bisphosphate + D-glucose  (cytoplasm)
   Genes: WP_004249032.1

6. Sucrose:sucrose 1F-beta-D-fructosyltransferase
   2 Sucrose <=> 1F-beta-D-Fructosylsucrose + D-glucose  (cytoplasm)
   Genes: HMPREF1311_RS03530 or WP_004244666.1

7. UDPglucose Pyrophosphohydrolase, EC 3.6.1.45, 3.6.1.8, 3.6.1.9
   H2O + UDPglucose => D-Glucose 1-phosphate + 2 H+ + UMP  (cytoplasm)
   Genes: HMPREF1311_RS10375
   KEGG R00287; MetaNetX MNXR105070

Genes: HMPREF1311_RS04380, HMPREF1311_RS10435, HMPREF1311_RS17750, WP_004249032.1, HMPREF1311_RS03530, WP_004244666.1, HMPREF1311_RS01090, HMPREF1311_RS10375

Subsystem: Starch and sucrose metabolism